One subsystem of GCA_000012845.1 (dienerlab/2026_strain_course), a genome-scale metabolic model of an organism or community that the file does not name: 90 reactions and 13 genes.

reaction | equation | compartment | EC | gene rule | PMID
L-Leucine:2-oxoglutarate aminotransferase | 2-Oxoglutarate + L-Leucine <=> L-Glutamate + 4MOP | cytosol | 2.6.1.42 | CP000140_1_1811 | -
L-Valine:2-oxoglutarate aminotransferase | 2-Oxoglutarate + L-Valine <=> L-Glutamate + 3-Methyl-2-oxobutanoate | cytosol | 2.6.1.42 | CP000140_1_1811 | -
L-Isoleucine:2-oxoglutarate aminotransferase | 2-Oxoglutarate + L-Isoleucine <=> L-Glutamate + 3MOP | cytosol | 2.6.1.42 | CP000140_1_1811 | -
(S)-3-methyl-2-oxopentanoate:NAD+ 2-oxidoreductase (CoA-methylbutanoylating) | NAD + CoA + 3MOP => CO2 + NADH + 2-Methylbutyryl-CoA | cytosol | 1.2.1.25 | CP000140_1_683 or CP000140_1_684 | -
3-methyl-2-oxobutanoate:NAD+ oxidoreductase (CoA-mehtylpropanoylating) | NAD + CoA + 3-Methyl-2-oxobutanoate => CO2 + NADH + Isobutyryl-CoA | cytosol | 1.2.1.25 | CP000140_1_683 or CP000140_1_684 | -
4-methyl-2-oxopentanoate:NAD+ oxidoreductase (CoA-mehtylpropanoylating) | NAD + CoA + 4MOP => CO2 + NADH + Isovaleryl-CoA | cytosol | 1.2.1.25 | CP000140_1_683 or CP000140_1_684 | -
Dodecanoyl-[acyl-carrier protein]:malonyl-CoA C-acyltransferase(decarboxylating, oxoacyl- and enoyl-reducing) | H+ + NADH + (2E)-Dodecenoyl-[acp] => NAD + Dodecanoyl-ACP | cytosol | 2.3.1.85, 2.3.1.86 | CP000140_1_1632 or CP000140_1_2286 or CP000140_1_2777 or CP000140_1_2794 or CP000140_1_614 | -
dodecanoyl-[acyl-carrier-protein]:malonyl-[acyl-carrier-protein] C-acyltransferase (decarboxylating) | H+ + Dodecanoyl-ACP + Malonyl-acyl-carrierprotein- => CO2 + 3-oxotetradecanoyl-acp + ACP | cytosol | 2.3.1.85, 2.3.1.86 | CP000140_1_2286 or CP000140_1_2469 or CP000140_1_2777 or CP000140_1_2794 or CP000140_1_2848 or CP000140_1_614 | -
(3R)-3-Hydroxytetradecanoyl-[acyl-carrier-protein]:NADP+ oxidoreductase | NADP + HMA <=> H+ + NADPH + 3-oxotetradecanoyl-acp | cytosol | 2.3.1.85, 2.3.1.86 | CP000140_1_2286 or CP000140_1_2777 or CP000140_1_2794 or CP000140_1_614 | -
Dodecanoyl-[acyl-carrier-protein] hydrolase | H2O + Dodecanoyl-ACP => H+ + ACP + ddca | cytosol | 3.1.2.21 | CP000140_1_218 or CP000140_1_925 | -
(3R)-3-Hydroxybutanoyl-[acyl-carrier-protein] hydro-lyase | (R)-3-Hydroxybutanoyl-[acyl-carrier protein] => H2O + But-2-enoyl-[acyl-carrier protein] | cytosol | 4.2.1.59 | CP000140_1_2137 | -
Butyryl-[acyl-carrier protein]:malonyl-CoA C-acyltransferase(decarboxylating, oxoacyl- and enoyl-reducing) | H+ + NADH + But-2-enoyl-[acyl-carrier protein] => NAD + Butyryl-ACP | cytosol | 2.3.1.85, 2.3.1.86 | CP000140_1_1632 or CP000140_1_2286 or CP000140_1_2777 or CP000140_1_2794 or CP000140_1_614 | -
butyryl-[acyl-carrier protein]:malonyl-[acyl-carrier-protein] C-acyltransferase (decarboxylating) | H+ + Butyryl-ACP + Malonyl-acyl-carrierprotein- => CO2 + 3-Oxohexanoyl-[acp] + ACP | cytosol | 2.3.1.85, 2.3.1.86 | CP000140_1_2286 or CP000140_1_2469 or CP000140_1_2777 or CP000140_1_2794 or CP000140_1_2848 or CP000140_1_614 | -
(3R)-3-Hydroxyhexanoyl-[acyl-carrier-protein]:NADP+ oxidoreductase | NADP + D-3-Hydroxyhexanoyl-[acp] <=> H+ + NADPH + 3-Oxohexanoyl-[acp] | cytosol | 2.3.1.85, 2.3.1.86 | CP000140_1_2286 or CP000140_1_2777 or CP000140_1_2794 or CP000140_1_614 | -
Butyryl-[acyl-carrier protein]:malonyl-CoA C-acyltransferase(decarboxylating, oxoacyl- and enoyl-reducing and thioester-hydrolysing) | H+ + NADPH + But-2-enoyl-[acyl-carrier protein] => NADP + Butyryl-ACP | cytosol | 1.3.1.10, 1.3.1.104, 1.3.1.39 | CP000140_1_1632 | -
3-hydroxyacyl-[acyl-carrier-protein] dehydratase (n-C4:0) | (R)-3-Hydroxyacyl-[acyl-carrier protein] <=> H2O + But-2-enoyl-[acyl-carrier protein] | cytosol | 4.2.1.59 | CP000140_1_2137 | -
(3R)-3-Hydroxybutanoyl-[acyl-carrier-protein] hydro-lyase | D-3-Hydroxyhexanoyl-[acp] <=> H2O + (2E)-Hexenoyl-[acp] | cytosol | 2.3.1.85, 2.3.1.86 | CP000140_1_2137 or CP000140_1_2286 or CP000140_1_2777 or CP000140_1_2794 or CP000140_1_614 | -
Hexanoyl-[acyl-carrier protein]:malonyl-CoA C-acyltransferase(decarboxylating, oxoacyl- and enoyl-reducing) | H+ + NADH + (2E)-Hexenoyl-[acp] => NAD + Hexanoyl-ACP | cytosol | 2.3.1.85, 2.3.1.86 | CP000140_1_1632 or CP000140_1_2286 or CP000140_1_2777 or CP000140_1_2794 or CP000140_1_614 | -
hexanoyl-[acyl-carrier protein]:malonyl-[acyl-carrier-protein] C-acyltransferase (decarboxylating) | H+ + Hexanoyl-ACP + Malonyl-acyl-carrierprotein- => CO2 + 3-oxooctanoyl-acp + ACP | cytosol | 2.3.1.85, 2.3.1.86 | CP000140_1_2286 or CP000140_1_2469 or CP000140_1_2777 or CP000140_1_2794 or CP000140_1_2848 or CP000140_1_614 | -
(3R)-3-Hydroxyoctanoyl-[acyl-carrier-protein]:NADP+ oxidoreductase | NADP + (R)-3-Hydroxyoctanoyl-[acyl-carrier protein] <=> H+ + NADPH + 3-oxooctanoyl-acp | cytosol | 2.3.1.85, 2.3.1.86 | CP000140_1_2286 or CP000140_1_2777 or CP000140_1_2794 or CP000140_1_614 | -
Hexanoyl-[acyl-carrier protein]:oxoacyl- and enoyl-reducing and thioester-hydrolysing) | H+ + NADPH + (2E)-Hexenoyl-[acp] => NADP + Hexanoyl-ACP | cytosol | 2.3.1.85, 2.3.1.86 | CP000140_1_1632 or CP000140_1_2286 or CP000140_1_2777 or CP000140_1_2794 or CP000140_1_614 | -
(3R)-3-Hydroxypalmitoyl-[acyl-carrier-protein] hydro-lyase | R-3-hydroxypalmitoyl-acyl-carrierprotein- <=> H2O + (2E)-Hexadecenoyl-[acp] | cytosol | 2.3.1.85, 2.3.1.86 | CP000140_1_2137 or CP000140_1_2286 or CP000140_1_2777 or CP000140_1_2794 or CP000140_1_614 | -
Hexadecanoyl-[acyl-carrier protein]:malonyl-CoA C-acyltransferase(decarboxylating, oxoacyl- and enoyl-reducing) | H+ + NADH + (2E)-Hexadecenoyl-[acp] => NAD + hexadecanoyl-acp | cytosol | 2.3.1.85, 2.3.1.86 | CP000140_1_1632 or CP000140_1_2286 or CP000140_1_2777 or CP000140_1_2794 or CP000140_1_614 | -
Hexadecanoyl-[acyl-carrier protein:malonyl-CoA C-acyltransferase(decarboxylating, oxoacyl- and enoyl-reducing and thioester-hydrolysing) | H+ + NADPH + (2E)-Hexadecenoyl-[acp] => NADP + hexadecanoyl-acp | cytosol | 2.3.1.85, 2.3.1.86 | CP000140_1_1632 or CP000140_1_2286 or CP000140_1_2777 or CP000140_1_2794 or CP000140_1_614 | -
trans hexadecenoyl-[acp] reductase | H+ + NADH + (2E)-Hexadecenoyl-[acp] => NAD + Palmitoyl-ACP | cytosol | 1.3.1.9 | CP000140_1_1632 | -
trans hexadecenoyl-[acp] reductase (NADPH, B-specific) | H+ + NADPH + (2E)-Hexadecenoyl-[acp] <=> NADP + Palmitoyl-ACP | cytosol | 1.3.1.10, 1.3.1.104, 1.3.1.39 | CP000140_1_1632 | -
(3R)-3-Hydroxybutanoyl-[acyl-carrier-protein] hydro-lyase | (R)-3-Hydroxyoctanoyl-[acyl-carrier protein] => H2O + (2E)-Octenoyl-[acp] | cytosol | 2.3.1.85, 2.3.1.86 | CP000140_1_2137 or CP000140_1_2286 or CP000140_1_2777 or CP000140_1_2794 or CP000140_1_614 | -
Octanoyl-[acyl-carrier protein]:malonyl-CoA C-acyltransferase(decarboxylating, oxoacyl- and enoyl-reducing) | H+ + NADH + (2E)-Octenoyl-[acp] => NAD + Octanoyl-ACP | cytosol | 2.3.1.85, 2.3.1.86 | CP000140_1_1632 or CP000140_1_2286 or CP000140_1_2777 or CP000140_1_2794 or CP000140_1_614 | -
Octanoyl-[acyl-carrier protein]:malonyl-[acyl-carrier-protein] C-acyltransferase (decarboxylating) | H+ + Octanoyl-ACP + Malonyl-acyl-carrierprotein- => CO2 + 3-oxodecanoyl-acp + ACP | cytosol | 2.3.1.85, 2.3.1.86 | CP000140_1_2286 or CP000140_1_2469 or CP000140_1_2777 or CP000140_1_2794 or CP000140_1_2848 or CP000140_1_614 | -
(3R)-3-Hydroxydecanoyl-[acyl-carrier-protein]:NADP+ oxidoreductase | H+ + NADPH + 3-oxodecanoyl-acp => NADP + (R)-3-Hydroxydecanoyl-[acyl-carrier protein] | cytosol | 2.3.1.85, 2.3.1.86 | CP000140_1_2286 or CP000140_1_2777 or CP000140_1_2794 or CP000140_1_614 | -
(3R)-3-Hydroxybutanoyl-[acyl-carrier-protein] hydro-lyase | (R)-3-Hydroxydecanoyl-[acyl-carrier protein] <=> H2O + (2E)-Decenoyl-[acp] | cytosol | 2.3.1.85, 2.3.1.86 | CP000140_1_2137 or CP000140_1_2286 or CP000140_1_2777 or CP000140_1_2794 or CP000140_1_614 | -
Decanoyl-[acyl-carrier protein]:malonyl-CoA C-acyltransferase(decarboxylating, oxoacyl- and enoyl-reducing) | H+ + NADH + (2E)-Decenoyl-[acp] => NAD + Decanoyl-ACP | cytosol | 2.3.1.85, 2.3.1.86 | CP000140_1_1632 or CP000140_1_2286 or CP000140_1_2777 or CP000140_1_2794 or CP000140_1_614 | -
Decanoyl-[acyl-carrier protein]:malonyl-[acyl-carrier-protein] C-acyltransferase (decarboxylating) | H+ + Decanoyl-ACP + Malonyl-acyl-carrierprotein- => CO2 + 3-oxododecanoyl-acp + ACP | cytosol | 2.3.1.85, 2.3.1.86 | CP000140_1_2286 or CP000140_1_2469 or CP000140_1_2777 or CP000140_1_2794 or CP000140_1_2848 or CP000140_1_614 | -
(3R)-3-Hydroxydodecanoyl-[acyl-carrier-protein]:NADP+ oxidoreductase | NADP + D-3-Hydroxydodecanoyl-[acp] <=> H+ + NADPH + 3-oxododecanoyl-acp | cytosol | 2.3.1.85, 2.3.1.86 | CP000140_1_2286 or CP000140_1_2777 or CP000140_1_2794 or CP000140_1_614 | -
fatty-acyl-ACP hydrolase | H2O + Decanoyl-ACP => H+ + ACP + Decanoate | cytosol | 3.1.2.14 | - | -
Decanoyl-[acyl-carrier protein]:malonyl-CoA C-acyltransferase(decarboxylating, oxoacyl- and enoyl-reducing and thioester-hydrolysing) | H+ + NADPH + (2E)-Decenoyl-[acp] => NADP + Decanoyl-ACP | cytosol | 2.3.1.85, 2.3.1.86 | CP000140_1_1632 or CP000140_1_2286 or CP000140_1_2777 or CP000140_1_2794 or CP000140_1_614 | -
fatty-acyl-ACP hydrolase | H2O + Octanoyl-ACP => H+ + ACP + octanoate | cytosol | 3.1.2.14 | - | -
Octanoyl-[acyl-carrier protein]:malonyl-CoA C-acyltransferase(decarboxylating, oxoacyl- and enoyl-reducing and thioester-hydrolysing) | H+ + NADPH + (2E)-Octenoyl-[acp] => NADP + Octanoyl-ACP | cytosol | 2.3.1.85, 2.3.1.86 | CP000140_1_1632 or CP000140_1_2286 or CP000140_1_2777 or CP000140_1_2794 or CP000140_1_614 | -
(3R)-3-Hydroxypalmitoyl-[acyl-carrier-protein] hydro-lyase | HMA <=> H2O + (2E)-Tetradecenoyl-[acp] | cytosol | 2.3.1.85, 2.3.1.86 | CP000140_1_2137 or CP000140_1_2286 or CP000140_1_2777 or CP000140_1_2794 or CP000140_1_614 | -
Tetradecanoyl-[acyl-carrier protein]:malonyl-CoA C-acyltransferase(decarboxylating, oxoacyl- and enoyl-reducing) | H+ + NADH + (2E)-Tetradecenoyl-[acp] => NAD + Myristoyl-ACP | cytosol | 2.3.1.85, 2.3.1.86 | CP000140_1_1632 or CP000140_1_2286 or CP000140_1_2777 or CP000140_1_2794 or CP000140_1_614 | -
Tetradecanoyl-[acyl-carrier protein]:malonyl-[acyl-carrier-protein] C-acyltransferase (decarboxylating) | H+ + Myristoyl-ACP + Malonyl-acyl-carrierprotein- => CO2 + 3-oxohexadecanoyl-acp + ACP | cytosol | 2.3.1.85, 2.3.1.86 | CP000140_1_2286 or CP000140_1_2469 or CP000140_1_2777 or CP000140_1_2794 or CP000140_1_2848 or CP000140_1_614 | -
(3R)-3-Hydroxypalmitoyl-[acyl-carrier-protein]:NADP+ oxidoreductase | NADP + R-3-hydroxypalmitoyl-acyl-carrierprotein- <=> H+ + NADPH + 3-oxohexadecanoyl-acp | cytosol | 2.3.1.85, 2.3.1.86 | CP000140_1_2286 or CP000140_1_2777 or CP000140_1_2794 or CP000140_1_614 | -
fatty-acyl-ACP hydrolase | H2O + Myristoyl-ACP => H+ + ACP + Myristic acid | cytosol | 3.1.2.14 | - | -
Tetradecanoyl-[acyl-carrier protein]:malonyl-CoA C-acyltransferase(decarboxylating, oxoacyl- and enoyl-reducing and thioester-hydrolysing) | H+ + NADPH + (2E)-Tetradecenoyl-[acp] => NADP + Myristoyl-ACP | cytosol | 2.3.1.85, 2.3.1.86 | CP000140_1_1632 or CP000140_1_2286 or CP000140_1_2777 or CP000140_1_2794 or CP000140_1_614 | -
(3R)-3-Hydroxybutanoyl-[acyl-carrier protein]:NADP+ oxidoreductase | NADP + (R)-3-Hydroxybutanoyl-[acyl-carrier protein] <=> H+ + NADPH + Acetoacetyl-ACP | cytosol | 2.3.1.85, 2.3.1.86 | CP000140_1_2286 or CP000140_1_2777 or CP000140_1_2794 or CP000140_1_614 | -
Acyl-[acyl-carrier-protein]:malonyl-[acyl-carrier-protein] C-acyltransferase (decarboxylating) | H+ + Malonyl-acyl-carrierprotein- + Acetyl-ACP => CO2 + Acetoacetyl-ACP + ACP | cytosol | 2.3.1.85, 2.3.1.86 | CP000140_1_2286 or CP000140_1_2469 or CP000140_1_2777 or CP000140_1_2794 or CP000140_1_2848 or CP000140_1_614 | -
Dodecanoyl-[acyl-carrier protein]: malonyl-CoA C-acyltransferase(decarboxylating, oxoacyl- and enoyl-reducing and thioester-hydrolysing) | H+ + NADPH + (2E)-Dodecenoyl-[acp] => NADP + Dodecanoyl-ACP | cytosol | 2.3.1.85, 2.3.1.86 | CP000140_1_1632 or CP000140_1_2286 or CP000140_1_2777 or CP000140_1_2794 or CP000140_1_614 | -
4-methyl-3-oxo-hexanoyl-ACP:NADP+ oxidoreductase | H+ + NADPH + 4-methyl-3-oxo-hexanoyl-ACP <=> NADP + 4-methyl-3-hydroxy-hexanoyl-ACP | cytosol | 1.1.1.100 | - | -
6-methyl-3-oxo-octanoyl-ACP:NADP+ oxidoreductase | H+ + NADPH + 6-methyl-3-oxo-octanoyl-ACP <=> NADP + 6-methyl-3-hydroxy-octanoyl-ACP | cytosol | 1.1.1.100 | - | -
8-methyl-3-oxo-decanoyl-ACP:NADP+ oxidoreductase | H+ + NADPH + 8-methyl-3-oxo-decanoyl-ACP <=> NADP + 8-methyl-3-hydroxy-decanoyl-ACP | cytosol | 1.1.1.100 | - | -
10-methyl-3-oxo-dodecanoyl-ACP:NADP+ oxidoreductase | H+ + NADPH + 10-methyl-3-oxo-dodecanoyl-ACP <=> NADP + 10-methyl-3-hydroxy-dodecanoyl-ACP | cytosol | 1.1.1.100 | - | -
12-methyl-3-oxo-tetra-decanoyl-ACP:NADP+ oxidoreductase | H+ + NADPH + 12-methyl-3-oxo-tetra-decanoyl-ACP <=> NADP + 12-methyl-3-hydroxy-tetra-decanoyl-ACP | cytosol | 1.1.1.100 | - | -
14-methyl-3-oxo-hexa-decanoyl-ACP:NADP+ oxidoreductase | H+ + NADPH + 14-methyl-3-oxo-hexa-decanoyl-ACP <=> NADP + 14-methyl-3-hydroxy-hexa-decanoyl-ACP | cytosol | 1.1.1.100 | - | -
5-methyl-3-oxo-hexanoyl-ACP:NADP+ oxidoreductase | H+ + NADPH + 5-methyl-3-oxo-hexanoyl-ACP <=> NADP + 5-methyl-3-hydroxy-hexanoyl-ACP | cytosol | 1.1.1.100 | - | -
7-methyl-3-oxo-octanoyl-ACP:NADP+ oxidoreductase | H+ + NADPH + 7-methyl-3-oxo-octanoyl-ACP <=> NADP + 7-methyl-3-hydroxy-octanoyl-ACP | cytosol | 1.1.1.100 | - | -
9-methyl-3-oxo-decanoyl-ACP:NADP+ oxidoreductase | H+ + NADPH + 9-methyl-3-oxo-decanoyl-ACP <=> NADP + 9-methyl-3-hydroxy-decanoyl-ACP | cytosol | 1.1.1.100 | - | -
11-methyl-3-oxo-dodecanoyl-ACP:NADP+ oxidoreductase | H+ + NADPH + 11-methyl-3-oxo-dodecanoyl-ACP <=> NADP + 11-methyl-3-hydroxy-dodecanoyl-ACP | cytosol | 1.1.1.100 | - | -
13-methyl-3-oxo-tetra-decanoyl-ACP:NADP+ oxidoreductase | H+ + NADPH + 13-methyl-3-oxo-tetra-decanoyl-ACP <=> NADP + 13-methyl-3-hydroxy-tetra-decanoyl-ACP | cytosol | 1.1.1.100 | - | -
15-methyl-3-oxo-hexa-decanoyl-ACP:NADP+ oxidoreductase | H+ + NADPH + 15-methyl-3-oxo-hexa-decanoyl-ACP <=> NADP + 15-methyl-3-hydroxy-hexa-decanoyl-ACP | cytosol | 1.1.1.100 | - | -
4-methyl-3-oxo-pentanoyl-ACP:NADP+ oxidoreductase | H+ + NADPH + 4-methyl-3-oxo-pentanoyl-ACP <=> NADP + 4-methyl-3-hydroxy-pentanoyl-ACP | cytosol | 1.1.1.100 | - | -
6-methyl-3-oxo-heptanoyl-ACP:NADP+ oxidoreductase | H+ + NADPH + 6-methyl-3-oxo-heptanoyl-ACP <=> NADP + 6-methyl-3-hydroxy-heptanoyl-ACP | cytosol | 1.1.1.100 | - | -
8-methyl-3-oxo-nonanoyl-ACP:NADP+ oxidoreductase | H+ + NADPH + 8-methyl-3-oxo-nonanoyl-ACP <=> NADP + 8-methyl-3-hydroxy-nonanoyl-ACP | cytosol | 1.1.1.100 | - | -
10-methyl-3-oxo-undecanoyl-ACP:NADP+ oxidoreductase | H+ + NADPH + 10-methyl-3-oxo-undecanoyl-ACP <=> NADP + 10-methyl-3-hydroxy-undecanoyl-ACP | cytosol | 1.1.1.100 | - | -
12-methyl-3-oxo-tridecanoyl-ACP:NADP+ oxidoreductase | H+ + NADPH + 12-methyl-3-oxo-tridecanoyl-ACP <=> NADP + 12-methyl-3-hydroxy-tridecanoyl-ACP | cytosol | 1.1.1.100 | - | -
14-methyl-3-oxo-pentadecanoyl-ACP:NADP+ oxidoreductase | H+ + NADPH + 14-methyl-3-oxo-pentadecanoyl-ACP <=> NADP + 14-methyl-3-hydroxy-pentadecanoyl-ACP | cytosol | 1.1.1.100 | - | -
3-Hydroxyoctodecanoyl-ACP:NADP+ oxidoreductase | H+ + NADPH + 3-Oxooctodecanoyl-ACP <=> NADP + 3-Hydroxyoctodecanoyl-ACP | cytosol | 1.1.1.100 | - | -
acyl-[acyl-carrier-protein]:NAD+ oxidoreductase | H+ + NADH + trans-2,3-Dehydroacyl-[acyl-carrier protein] => NAD + Acyl-[acyl-carrier protein] | cytosol | 1.3.1.9 | CP000140_1_1632 | -
Acyl-[acyl-carrier protein]:NADP+ oxidoreductase (A-specific) | H+ + NADPH + trans-2,3-Dehydroacyl-[acyl-carrier protein] => NADP + Acyl-[acyl-carrier protein] | cytosol | 1.3.1.10, 1.3.1.104, 1.3.1.39 | CP000140_1_1632 | -
(3R)-3-Hydroxypalmitoyl-[acyl-carrier protein] hydro-lyase | R-3-hydroxypalmitoyl-acyl-carrierprotein- <=> H2O + 2-Hexadecenoyl-[acyl-carrier protein] | cytosol | 4.2.1.59 | CP000140_1_2137 | -
rxn07579 | H+ + NADH + (2E)-Octadecenoyl-[acp] => NAD + Stearoyl-[acyl-carrier protein] | cytosol | 1.3.1.9 | CP000140_1_1632 | -
RXN-9548 | H2O + Stearoyl-[acyl-carrier protein] => H+ + ACP + ocdca | cytosol | 3.1.2.14 | - | -
3-oxoacyl-[acyl-carrier-protein] reductase (n-C12:1) | H+ + NADPH + 3-oxo-cis-dodec-5-enoyl-[acyl-carrier protein] <=> NADP + (R)-3-hydroxy-cis-dodec-5-enoyl-[acyl-carrier protein] | cytosol | 1.1.1.100 | - | -
3-hydroxyacyl-[acyl-carrier-protein] dehydratase (n-C12:1) | (R)-3-hydroxy-cis-dodec-5-enoyl-[acyl-carrier protein] => H2O + trans-3-cis-5-dodecenoyl-[acyl-carrier protein] | cytosol | 4.2.1.59 | CP000140_1_2137 | -
enoyl-[acyl-carrier-protein] reductase (NADH) (n-C12:1) | H+ + NADH + trans-3-cis-5-dodecenoyl-[acyl-carrier protein] <=> NAD + cis-dodec-5-enoyl-[acyl-carrier protein] | cytosol | 1.3.1.9 | CP000140_1_1632 | -
enoyl-[acyl-carrier-protein] reductase (NADPH) (n-C12:1) | H+ + NADPH + trans-3-cis-5-dodecenoyl-[acyl-carrier protein] <=> NADP + cis-dodec-5-enoyl-[acyl-carrier protein] | cytosol | 1.3.1.10, 1.3.1.104, 1.3.1.39 | CP000140_1_1632 | -
3-oxoacyl-[acyl-carrier-protein] reductase (n-C14:1) | H+ + NADPH + 3-oxo-cis-myristol-7-eoyl-[acyl-carrier protein] <=> NADP + (R)-3-hydroxy-cis-myristol-7-eoyl-[acyl-carrier protein] | cytosol | 1.1.1.100 | - | -
3-hydroxyacyl-[acyl-carrier-protein] dehydratase (n-C14:1) | (R)-3-hydroxy-cis-myristol-7-eoyl-[acyl-carrier protein] => H2O + trans-3-cis-7-myristoleoyl-[acyl-carrier protein] | cytosol | 4.2.1.59 | CP000140_1_2137 | -
enoyl-[acyl-carrier-protein] reductase (NADH) (n-C14:1) | H+ + NADH + trans-3-cis-7-myristoleoyl-[acyl-carrier protein] <=> NAD + Tetradecenoyl-ACP | cytosol | 1.3.1.9 | CP000140_1_1632 | -
enoyl-[acyl-carrier-protein] reductase (NADPH) (n-C14:1) | H+ + NADPH + trans-3-cis-7-myristoleoyl-[acyl-carrier protein] <=> NADP + Tetradecenoyl-ACP | cytosol | 1.3.1.10, 1.3.1.104, 1.3.1.39 | CP000140_1_1632 | -
3-oxoacyl-[acyl-carrier-protein] reductase (n-C16:1) | H+ + NADPH + 3-oxo-cis-palm-9-eoyl-[acyl-carrier protein] <=> NADP + (R)-3-hydroxy-cis-palm-9-eoyl-[acyl-carrier protein] | cytosol | 1.1.1.100 | - | -
3-hydroxyacyl-[acyl-carrier-protein] dehydratase (n-C16:1) | (R)-3-hydroxy-cis-palm-9-eoyl-[acyl-carrier protein] => H2O + trans-3-cis-9-palmitoleoyl-[acyl-carrier protein] | cytosol | 4.2.1.59 | CP000140_1_2137 | -
enoyl-[acyl-carrier-protein] reductase (NADH) (n-C16:1) | H+ + NADH + trans-3-cis-9-palmitoleoyl-[acyl-carrier protein] <=> NAD + Hexadecenoyl-ACP | cytosol | 1.3.1.9 | CP000140_1_1632 | -
enoyl-[acyl-carrier-protein] reductase (NADPH) (n-C16:1) | H+ + NADPH + trans-3-cis-9-palmitoleoyl-[acyl-carrier protein] <=> NADP + Hexadecenoyl-ACP | cytosol | 1.3.1.10, 1.3.1.104, 1.3.1.39 | CP000140_1_1632 | -
3-oxoacyl-[acyl-carrier-protein] reductase (n-C18:0) | H+ + NADPH + 3-Oxooctadecanoyl-[acyl-carrier protein] <=> NADP + R-3-Hydroxyoctadecanoyl-acyl-carrierprotein- | cytosol | 1.1.1.100 | - | -
3-hydroxyacyl-[acyl-carrier-protein] dehydratase (n-C18:0) | R-3-Hydroxyoctadecanoyl-acyl-carrierprotein- => H2O + trans-octadec-2-enoyl-[acyl-carrier protein] | cytosol | 4.2.1.59 | CP000140_1_2137 | -
3-oxoacyl-[acyl-carrier-protein] reductase (n-C18:1) | H+ + NADPH + 3-oxo-cis-vacc-11-enoyl-[acyl-carrier protein] <=> NADP + (R)-3-hydroxy-cis-vacc-11-enoyl-[acyl-carrier protein] | cytosol | 1.1.1.100 | - | -
3-hydroxyacyl-[acyl-carrier-protein] dehydratase (n-C18:1) | (R)-3-hydroxy-cis-vacc-11-enoyl-[acyl-carrier protein] => H2O + trans-3-cis-11-vacceoyl-[acyl-carrier protein] | cytosol | 4.2.1.59 | CP000140_1_2137 | -
enoyl-[acyl-carrier-protein] reductase (NADH) (n-C18:1) | H+ + NADH + trans-3-cis-11-vacceoyl-[acyl-carrier protein] <=> NAD + Octadecenoyl-ACP | cytosol | 1.3.1.9 | CP000140_1_1632 | -
enoyl-[acyl-carrier-protein] reductase (NADPH) (n-C18:1) | H+ + NADPH + trans-3-cis-11-vacceoyl-[acyl-carrier protein] <=> NADP + Octadecenoyl-ACP | cytosol | 1.3.1.10, 1.3.1.104, 1.3.1.39 | CP000140_1_1632 | -
fatty-acyl-ACP hydrolase | H2O + Octadecanoyl-ACP => H+ + ACP + ocdca | cytosol | 3.1.2.14 | - | -

Genes: CP000140_1_1811, CP000140_1_683, CP000140_1_684, CP000140_1_1632, CP000140_1_2286, CP000140_1_2777, CP000140_1_2794, CP000140_1_614, CP000140_1_2137, CP000140_1_2469, CP000140_1_2848, CP000140_1_218, CP000140_1_925

Subsystem: odd iso-branched-chain fatty acid biosynthesis